Path2Models BMID000000141341: Biotin metabolism
Organism: Bordetella parapertussis (strain 12822 / ATCC BAA-587 / NCTC 13253)
19 reactions and 28 genes.
The model assigns no subsystems; reactions are grouped by the KEGG pathway of their KEGG reaction, so a group may be only a fragment of its pathway. Arrows are two-way because the pipeline did not curate directions.

1. Biotinyl-5'-AMP:apo-[carboxylase] ligase (AMP-forming) (MNXR48741_i), EC 6.3.4.10, 6.3.4.11, 6.3.4.15, 6.3.4.9
   H(+) + AMP + Holo-[carboxylase] ⇌ biotinyl-5'-AMP + Apo-[carboxylase]  (intracellular)
   Genes: BPP0160

2. biotin:CoA ligase (AMP-forming) (MNXR934_i), EC 6.2.1.11, 6.3.4.10, 6.3.4.11, 6.3.4.15, 6.3.4.9
   H(+) + ATP + biotin ⇌ diphosphate(3-) + biotinyl-5'-AMP  (intracellular)
   Genes: BPP0160

3. 6-Carboxyhyxanoate:CoA ligase (AMP-forming) (MNXR1141_i), EC 6.2.1.14
   diphosphate(3-) + AMP + pimeloyl-CoA(5-) ⇌ CoA + pimelate(2-) + ATP  (intracellular)
   Genes: MetaCyc_BPP2307_MONOMER

4. 7,8-Diaminononanoate:carbon-dioxide cyclo-ligase (MNXR1455_i), EC 6.3.3.3
   3 H(+) + dethiobiotin(1-) + ADP + phosphate ⇌ 7,8-diaminononanoate cation + CO(2) + ATP  (intracellular)
   Genes: BPP1773 or MetaCyc_BPP1773_MONOMER

5. 6-Carboxyhexanoyl-CoA:L-alanine C-carboxyhexanoyltransferase (decarboxylating) (MNXR733_i), EC 2.3.1.47
   H(+) + L-alanine zwitterion + pimeloyl-CoA(5-) ⇌ 8-amino-7-oxononanoic acid zwitterion + CoA + CO(2)  (intracellular)
   Genes: BPP1775 or MetaCyc_BPP1775_MONOMER

6. S-Adenosyl-L-methionine:8-amino-7-oxononanoate aminotransferase (MNXR700_i), EC 2.6.1.62
   8-amino-7-oxononanoic acid zwitterion + S-adenosyl-L-methionine ⇌ 7,8-diaminononanoate cation + S-adenosyl-4-methylthio-2-oxobutanoate  (intracellular)
   Genes: BPP1776 or MetaCyc_BPP1776_MONOMER

7. RXN-11484.c (MNXR61376_i), EC 2.3.1.47
   8-amino-7-oxononanoic acid zwitterion + CO(2) + holo-[acyl-carrier protein] ⇌ Pimelyl-[acyl-carrier protein] + L-alanine zwitterion  (intracellular)
   Genes: BPP1775

8. pimelyl-[acyl-carrier protein] methyl ester hydrolase (MNXR9407_i), EC 3.1.1.85
   Pimelyl-[acyl-carrier protein] + methanol ⇌ Pimelyl-[acyl-carrier protein] methyl ester + H2O  (intracellular)
   Genes: BPP1774

9. pimelyl-[acyl-carrier protein]-methyl-ester:NADP+ oxidoreductase (MNXR61374_i), EC 1.3.1.10
   H(+) + NADPH + Enoylpimeloyl-[acp] methyl ester ⇌ Pimelyl-[acyl-carrier protein] methyl ester + NADP(+)  (intracellular)
   Genes: BPP1167 or BPP3838

10. 3-hydroxyglutaryl-[acp]-methyl-ester:NADP+ oxidoreductase (MNXR61368_i), EC 1.1.1.100
   H(+) + NADPH + 3-Ketoglutaryl-[acp] methyl ester ⇌ NADP(+) + 3-Hydroxyglutaryl-[acp] methyl ester  (intracellular)
   Genes: BPP0333 or BPP0607 or BPP1392 or BPP2016 or BPP2100 or BPP2625 or BPP3213 or BPP3305 or BPP3372 or BPP3417 or BPP3739 or BPP4380

11. 3-hydroxyglutaryl-[acp]-methyl-ester hydro-lyase (MNXR61369_i), EC 4.2.1.59
   H2O + Enoylglutaryl-[acp] methyl ester ⇌ 3-Hydroxyglutaryl-[acp] methyl ester  (intracellular)
   Genes: BPP1538

12. glutaryl-[acp]-methyl-ester:NADP+ oxidoreductase (MNXR61370_i), EC 1.3.1.10
   H(+) + NADPH + Enoylglutaryl-[acp] methyl ester ⇌ NADP(+) + Glutaryl-[acp] methyl ester  (intracellular)
   Genes: BPP1167 or BPP3838

13. glutaryl-[acp]-methyl-ester:malonyl-[acyl-carrier protein] C-acyltransferase (decarboxylating) (MNXR61371_i), EC 2.3.1.179, 2.3.1.41
   CO(2) + holo-[acyl-carrier protein] + 3-Ketopimeloyl-[acp] methyl ester ⇌ carboxyacetyl-[acyl-carrier protein] + Glutaryl-[acp] methyl ester  (intracellular)
   Genes: BPP3303

14. S-adenosyl-L-methionine:malonyl-CoA O-methyltransferase (MNXR61181_i), EC 2.1.1.197
   H(+) + S-adenosyl-L-homocysteine + Malonyl-[acp] methyl ester ⇌ S-adenosyl-L-methionine + carboxyacetyl-[acyl-carrier protein]  (intracellular)
   Genes: BPP0287

15. dethiobiotin:sulfur sulfurtransferase (MNXR59220_i), EC 2.8.1.6
   2 H(+) + dethiobiotin(1-) + 2 S-adenosyl-L-methionine + 2 e(-) + a sulfur acceptor ⇌ biotin + 2 5'-deoxyadenosine + 2 L-methionine zwitterion  (intracellular)
   Genes: BPP1121

16. Biotin sulfoxide reductase (MNXR26768_i), EC 1.-.-.-
   H2O + biotin + NADP(+) ⇌ H(+) + biotinate sulfoxide + NADPH  (intracellular)
   Genes: BPP2148

17. malonyl-[acyl-carrier protein]-methyl-ester:malonyl-[acyl-carrier protein] C-acyltransferase (MNXR61367_i), EC 2.3.1.179, 2.3.1.41
   CO(2) + holo-[acyl-carrier protein] + 3-Ketoglutaryl-[acp] methyl ester ⇌ carboxyacetyl-[acyl-carrier protein] + Malonyl-[acp] methyl ester  (intracellular)
   Genes: BPP3303

18. 3-hydroxypimeloyl-[acp]-methyl-ester:NADP+ oxidoreductase (MNXR61372_i), EC 1.1.1.100
   H(+) + NADPH + 3-Ketopimeloyl-[acp] methyl ester ⇌ NADP(+) + 3-Hydroxypimeloyl-[acp] methyl ester  (intracellular)
   Genes: BPP0333 or BPP0607 or BPP1392 or BPP2016 or BPP2100 or BPP2625 or BPP3213 or BPP3305 or BPP3372 or BPP3417 or BPP3739 or BPP4380

19. 3-hydroxypimeloyl-[acp]-methyl-ester hydro-lyase (MNXR61373_i), EC 4.2.1.59
   H2O + Enoylpimeloyl-[acp] methyl ester ⇌ 3-Hydroxypimeloyl-[acp] methyl ester  (intracellular)
   Genes: BPP1538

Genes: BPP0160, BPP1121, BPP1773, MetaCyc_BPP1773_MONOMER, BPP1776, MetaCyc_BPP1776_MONOMER, BPP1775, MetaCyc_BPP1775_MONOMER, BPP1774, BPP0287, BPP0333, BPP0607, BPP1392, BPP2016, BPP2100, BPP2625, BPP3213, BPP3305, BPP3372, BPP3417, BPP3739, BPP4380, BPP1538, BPP1167, BPP3838, BPP3303, BPP2148, MetaCyc_BPP2307_MONOMER